One subsystem of bsubtilis (hollowjellyfish0405/GEM-Analysis-gapseq-AlphaGEM-Zebrafish), a genome-scale metabolic model of an organism or community that the file does not name: 3 reactions and 3 genes.

- L-Histidine => NH3 + Urocanate in the cytosol. L-histidine ammonia-lyase (urocanate-forming) (EC 4.3.1.3), encoded by sp_P10944_P10944.
- H2O + Urocanate => H+ + 4-Imidazolone-5-propanoate in the cytosol. 4,5-Dihydro-4-oxo-5-imidazolepropanoate hydro-lyase (EC 4.2.1.49), encoded by sp_P25503_P25503.
- H2O + H+ + 4-Imidazolone-5-propanoate => N-Formimino-L-glutamate in the cytosol. 4-imidazolone-5-propanoate amidohydrolase (EC 3.5.2.7), encoded by sp_P42084_P42084.

Genes: sp_P10944_P10944, sp_P42084_P42084, sp_P25503_P25503

Subsystem: L-histidine degradation II